2420310.3 (emmamglass/PATHGENN): Reactions with no subsystem
Organism: Streptococcus sp. FDAARGOS_522
91 reactions and 88 genes.
Identifiers like sag:SAG1341 are KEGG genes, often of other species, which seem to stand in for this genome's matching genes.

1. CTP:tRNA cytidylyltransferase, EC 2.7.7.72
   CTP + tRNA with a 3' cytidine <=> tRNA with a 3' CC + PPi + H+  (cytosol)
   Genes: sag:SAG1341 or cni:Calni_0967

2. ATP:tRNA adenylyltransferase, EC 2.7.7.72
   ATP + tRNA with a 3' CC <=> PPi + H+ + tRNA with a 3' CCA end  (cytosol)
   Genes: sag:SAG1341 or cni:Calni_0967

3. N-Acetylmuramoyl-Ala amidohydrolase, EC 3.5.1.28
   N-Acetylmuramoyl-Ala + H2O <=> N-Acetyl-D-muramoate + L-Alanine  (cytosol)
   Genes: aoe:Clos_2439 or srq:SR187_6300 or stn:STND_1949 or strs:SSAL8618_05020 or aun:AWM73_00700 or cdj:BFC22_03470 or roc:HF520_02550 or scg:SCI_1345 or sip:N597_08650

4. Protein biosynthesis
   0.05 L-Histidine + 0.05 L-Tryptophan + 0.5 L-Alanine + 0.25 L-Arginine + 0.5 L-Asparagine + 0.5 L-Aspartate + 0.05 L-Cysteine + 0.25 L-Glutamine + 0.5 L-Glutamate + 0.5 Glycine + 0.5 L-Isoleucine + 0.5 L-Leucine + 0.5 L-Lysine + 0.25 L-Methionine + 0.5 L-Phenylalanine + 0.25 L-Proline + 0.5 L-Serine + 0.5 L-Threonine + 0.25 L-Tyrosine + 0.5 L-Valine + H2O + 20 ATP => Protein biosynthesis + 20 ADP + 20 Phosphate  (cytosol)

5. Biomass Reaction
   0.4 Protein biosynthesis + 0.15 RNA transcription + 0.05 DNA replication + 0.05 Lipid + 0.2 Cell Wall polymer + 0.2 Cofactor Pool + 20 H2O + 20 ATP => Biomass + 20 ADP + 20 Phosphate  (cytosol)

6. Atp:L-Selenomethione S-Adenosyltransferase, EC 2.5.1.6
   Selenomethionine + H2O + ATP <=> Se-Adenosylselenomethionine + Phosphate + PPi + H+  (cytosol)
   Genes: sagm:BSA_6940 or sagm:BSA_9190

7. ATP:adenylylsulfate 3'-phosphotransferase, EC 2.7.1.25
   Adenylylselenate + ATP <=> 3'-Phosphoadenylylselenate + ADP + H+  (cytosol)
   Genes: rpd:RPD_1153 or fer:FNB15_04195 or gur:Gura_3828 or cfm:BJL90_12025 or mym:A176_004709 or xau:Xaut_1400

8. precorrin-6Y C5,15-methyltransferase (decarboxylating), EC 2.1.1.132
   Cobalt-precorrin 6B + 2 S-Adenosyl-L-methionine <=> Cobalt-precorrin 8 + 2 S-Adenosyl-homocysteine + CO2 + H+  (cytosol)
   Genes: mfe:Mefer_0878

9. dTDPglucose 4-epimerase, EC 5.1.3.2
   dTDPglucose <=> dTDP-galactose  (cytosol)
   Genes: sag:SAG1923 or erf:FIU90_05980

10. [enzyme]-S-sulfanylcysteine:tRNA-uridine sulfurtransferase(ATP-hydrolysing), EC 2.8.1.4
   tRNA uridine + C15812 + ATP <=> tRNA containing s2U + C15811 + PPi + AMP  (cytosol)
   Genes: sagm:BSA_21560

11. Purine-Nucleoside:Phosphate Ribosyltransferase, EC 2.4.2.1
   Purine + Ribose 1-phosphate => Nebularine + Phosphate  (cytosol)
   Genes: sagm:BSA_12590 or sag:SAG1178

12. Monocarboxylic acid amide amidohydrolase, EC 3.5.1.4
   Monocarboxylic acid amide + H2O <=> Carboxylic acid + NH3  (cytosol)
   Genes: lagg:B0E33_10030 or sagm:BSA_15530 or sag:SAG1611

13. R05617_c
   14 Farnesylfarnesylgeraniol + 37 1-4-Dihydroxy-2-naphthoate <=> 47 2dmmq7 + 27 CO2 + 14 PPi + 135 H+  (cytosol)
   Genes: sag:SAG1744

14. Pled, EC 2.7.7.65
   2 GTP <=> cdiGMP + 2 PPi + 2 H+  (cytosol)
   Genes: asoc:CB4_03438 or nam:NAMH_1049 or afl:Aflv_1936 or eaa:I862_02625 or acp:A2cp1_1566 or marn:LN42_03890 or gba:J421_2715 or tjr:TherJR_1765 or twi:Thewi_2388 or caby:Cabys_1654 or anb:ANA_C11942 or pbj:VN24_15505 or mthr:MSTHT_0740

15. Fructokinase, EC 2.7.1.1, 2.7.1.4
   ATP + D-Fructose <=> ADP + H+ + D-fructose-6-phosphate  (cytosol)
   Genes: sagm:BSA_17470

16. ATP:N-acetyl-D-glucosamine 1-phosphotransferase, EC 2.7.1.162
   ATP + N-Acetyl-beta-D-glucosamine <=> 2-acetamido-2-deoxy-1-O-phosphonato-alpha-D-glucopyranose + ADP + H+  (cytosol)
   Genes: sgn:SGRA_0649

17. rxn03282, EC 1.1.1.1
   5beta-Cholestane-3alpha,7alpha,26-triol + NAD <=> 3alpha,7alpha-Dihydroxy-5beta-cholestan-26-al + NADH + H+  (cytosol)
   Genes: sag:SAG0428 or std:SPPN_10495

18. Methanol Hydrogen Peroxide Oxidoreductase, EC 1.11.1.21, 1.11.1.6, 1.11.1.7
   Methanol + H2O2 => Formaldehyde + 2 H2O  (cytosol)
   Genes: rsa:RSal33209_0845

19. 3'(2'),5'-BISPHOSPHATE-NUCLEOTIDASE-RXN, EC 3.1.3.7
   Adenosine 3-5-bisphosphate + H2O => Phosphate + AMP  (cytosol)
   Genes: cdc:CD196_1175 or kst:KSMBR1_2007 or dal:Dalk_2742 or sag:SAG0537

20. tRNA-guanine:queuine tRNA-ribosyltransferase, EC 2.4.2.29
   Base Q + tRNA guanine <=> tRNA queuine + Guanine  (cytosol)
   Genes: sag:SAG0396 or psf:PSE_3210

21. 2-dehydro-L-idonate:NADP+ 5-oxidoreductase, EC 1.1.1.274
   2-Dehydro-D-galactonate + NADP <=> 2,5-diketo-D-gluconate + NADPH + H+  (cytosol)
   Genes: bsia:CWD84_08890 or sace:GIY23_21310 or plul:FOB45_24270

22. glutathione-disulfide reductase, EC 1.8.1.7
   NADH + H+ + Oxidized glutathione <=> NAD + 2 GSH  (cytosol)
   Genes: llm:llmg_2331 or sagm:BSA_14560

23. 4-Carboxy-4-hydroxy-2-oxoadipate hydro-lyase, EC 4.2.1.80
   4-Carboxy-4-hydroxy-2-oxoadipate <=> 4-Carboxy-2-oxo-3-hexenedioate + H2O  (cytosol)
   Genes: ebw:BWG_0239

24. Udp Glucose Nad 6 Oxidoreductase
   H2O + NAD + UDP-glucose => UDPglucuronate + NADH + 4 H+  (cytosol)
   Genes: sst:SSUST3_0748

25. Alpha-D-Glucuronate:N-Acetyl-Beta-D-Galactosaminyl-(1->4)-Beta-D-Glucuronosyl-Proteoglycan 3-Beta-Glucuronosyltransferase, EC 2.4.1.226
   N-Acetyl-beta-D-galactosaminyl-(1->4)-beta-D- glucuronosylproteoglycan + UDPglucuronate <=> beta-D-Glucuronosyl-(1->3)-N-acetyl-beta-D-galactosaminyl-(1->4)- beta-D-glucuronosylproteoglycan + UDP  (cytosol)
   Genes: this:HZT40_01845

26. Acylphosphatase, EC 3.6.1.7
   H2O + 1,3-Bisphospho-D-glycerate => Phosphate + H+ + 3-Phosphoglycerate  (cytosol)
   Genes: sagm:BSA_16690

27. Udp-Glucose:1,2-Diacyl-3-O-(Alpha-D-Glucopyranosyl)-Sn-Glycerol (1->2) Glucosyltransferase, EC 2.4.1.208
   1,2-Diacyl-3-O-(alpha-D-glucopyranosyl)-sn-glycerol + UDP-glucose <=> Glcalpha1->2Glcalpha1->3acyl2Gro + UDP  (cytosol)
   Genes: san:gbs0682 or abae:CL176_09770

28. Dihydrolipoamide Dehydrogenase, EC 1.8.1.4
   NAD + Dihydrolipoamide <=> NADH + H+ + Lipoamide  (cytosol)
   Genes: sag:SAG0881 or ckn:Calkro_1927

29. 3-Methyl-2-Oxobutanoate:Lipoamide Oxidoreductase(Decarboxylating And Acceptor-2-Methylpropanoylating), EC 1.2.4.4
   Lipoamide + H+ + 3-Methyl-2-oxobutanoate => S-(2-Methylpropionyl)-dihydrolipoamide + CO2  (cytosol)
   Genes: vbs:EGM51_15505

30. 2-oxoisovalerate dehydrogenase, putative / 3-methyl-2-oxobutanoate dehydrogenase, putative / branched-chain alpha-keto acid dehydrogenase E1 alpha subunit, putative, EC 1.2.4.4
   2-Oxo-3-methylvalerate + H+ + Lipoamide <=> S-(2-Methylbutanoyl)-dihydrolipoamide + CO2  (cytosol)
   Genes: vbs:EGM51_15505

31. PYRUVATEDECARB-RXN, EC 1.2.4.1
   Pyruvate + H+ + Lipoamide => CO2 + S-Acetyldihydrolipoamide  (cytosol)
   Genes: sag:SAG0878 or sag:SAG0879

32. 6-Phospho-Beta-D-Glucosyl-(1->4)-D-Glucose 6-Phosphoglucohydrolase, EC 3.2.1.86
   cellobiose 6-phoshate + H2O <=> beta-D-Glucose + beta-D-Glucose 6-phosphate  (cytosol)
   Genes: sagm:BSA_11720 or sag:SAG0791 or sof:NCTC11214_02786

33. Udp-N-Acetyl-D-Galactosamine:D-Glucuronyl-N-Acetyl-1,3-Beta-D-Galactosaminylproteoglycan Beta-1,4-N-Acetylgalactosaminyltransferase, EC 2.4.1.175
   D-Glucuronyl-N-acetyl-1,3-beta-D-galactosaminylproteoglycan + UDP-N-acetyl-D-galactosamine <=> N-Acetyl-beta-D-galactosaminyl-1,4-beta-D-glucuronyl-N-acetyl-1,3- beta-D-galactosaminylproteoglycan + UDP  (cytosol)
   Genes: this:HZT40_01845

34. Reduced-Riboflavin:Nad+ Oxidoreductase, EC 1.5.1.30, 1.5.1.41
   NADH + 2 H+ + Riboflavin <=> Reduced riboflavin + NAD  (cytosol)
   Genes: lpw:LpgJCM5343_16810

35. Fadh2:Nad+ Oxidoreductase, EC 1.5.1.37
   NADH + FAD + H+ <=> FADH2 + NAD  (cytosol)
   Genes: lpw:LpgJCM5343_16810

36. Alpha-Amylase, Amy3, Putative / 1,4-Alpha-D-Glucan Glucanohydrolase, Putative, EC 3.2.1.1
   Starch <=> Dextrin  (cytosol)
   Genes: san:gbs0681

37. UDP-glucose:ditrans,octacis-undecaprenyl-phosphate glucose phosphotransferase, EC 2.7.8.31
   (2Z,6Z,10Z,14Z,18Z,22Z,26Z,30Z,34E,38E)-3,7,11,15,19,23,27,31,35,39,43-undecamethyltetratetraconta-2,6,10,14,18,22,26,30,34,38,42-undecaen-1-yl phosphate + UDP-glucose <=> alpha-D-Glucopyranosyl-diphospho-ditrans,octacis-undecaprenol + UMP  (cytosol)
   Genes: pbor:BSF38_00473

38. NADH:(quinone-acceptor) oxidoreductase, EC 1.6.5.2
   Vitamin K + NADH + H+ <=> Reduced Vitamin K + NAD  (cytosol)
   Genes: apak:AP3564_02830

39. 4-(phosphonooxy)threonine:NAD oxidoreductase, EC 1.1.1.262
   NAD + 4-(Phosphonooxy)-threonine => NADH + CO2 + 3-Amino-2-oxopropyl phosphate  (cytosol)
   Genes: rhj:HZY79_12550

40. Cyanoglycoside glucohydrolase, EC 3.2.1.21
   Cyanoglycoside + H2O <=> Cyanohydrin + D-Glucose  (cytosol)
   Genes: now:GBF35_11770

41. (S)-2-Acetolactate pyruvate-lyase (carboxylating), EC 2.2.1.6
   Pyruvate + 2-Hydroxyethyl-ThPP <=> TPP + (2S)-2-hydroxy-2-methyl-3-oxobutanoate  (cytosol)
   Genes: sag:SAG1192

42. (S)-2-Aceto-2-hydroxybutanoate pyruvate-lyase (carboxylating), EC 2.2.1.6
   2-Oxobutyrate + 2-Hydroxyethyl-ThPP <=> 2-Aceto-2-hydroxybutanoate + TPP  (cytosol)
   Genes: sag:SAG1192

43. 2-Acetolactate pyruvate-lyase (carboxylating), EC 2.2.1.6
   Pyruvate + 2-Hydroxyethyl-ThPP <=> TPP + ALCTT  (cytosol)
   Genes: sag:SAG1192

44. Lumped Isoleucine Synthesis, EC 1.1.1.86, 4.2.1.9
   NADPH + H+ + 2-Aceto-2-hydroxybutanoate <=> H2O + NADP + 3MOP  (cytosol)

45. Hydrogen Sulfide Nadp Oxidoreductase
   3 H2O + NADP + H2S <=> NADPH + 5 H+ + Sulfite  (cytosol)
   Genes: git:C6V83_07625

46. O3-Acetyl-L-serine acetate-lyase (adding hydrogen sulfide), EC 2.5.1.47, 2.5.1.49
   H2S2O3 + O-Acetyl-L-serine + trdrd <=> Acetate + Sulfite + L-Cysteine + H+ + trdox  (cytosol)
   Genes: tpi:TREPR_0229 or sag:SAG0334 or mbry:B1812_01580

47. 2'-Deoxyribonucleoside Triphosphate:Oxydized-Thioredoxin 2'-Oxidoreductase, EC 1.17.4.2
   2'-Deoxyribonucleoside triphosphate + H2O + trdox <=> Ribonucleoside triphosphate + trdrd  (cytosol)
   Genes: cst:CLOST_2257

48. L-Arginine,NADPH:oxygen oxidoreductase (nitric-oxide-forming), EC 1.14.13.39
   NADPH + 3 O2 + 2 L-Arginine => 2 NO + 2 H2O + NADP + H+ + 2 Citrulline  (cytosol)

49. Nitric Oxide,Nad(P)H:Oxygen Oxidoreductase, EC 1.14.12.17
   2 O2 + 2 NO + NADH-P-OR-NOP <=> 2 Nitrate + H+ + NAD(P)+  (cytosol)

50. Nitrite:Nitrite Oxidoreductase, EC 1.7.6.1
   3 Nitrite <=> H2O + H+ + Nitrate + 2 NO  (cytosol)

51. 4-Aminobenzoate Hydroxylase, EC 1.14.13.27
   NADH-P-OR-NOP + O2 + 2 H+ + ABEE <=> p-Aminophenol + NAD(P)+ + H2O + CO2  (cytosol)

52. Dihydrodipicolinate Reductase, EC 1.3.1.26
   tetrahydrodipicolinate + NAD(P)+ <=> H+ + Dihydrodipicolinate + NADH-P-OR-NOP  (cytosol)

53. diacylglycerol kinase (n-C16:0), EC 2.7.1.107
   1,2-Diacyl-sn-glycerol dihexadecanoyl + ATP <=> 1,2-dihexadecanoyl-sn-glycerol 3-phosphate + ADP  (cytosol)

54. CDP-Diacylglycerol pyrophostatase (n-C16:0), EC 3.6.1.26
   CDP-1,2-dihexadecanoylglycerol + H2O <=> CMP + H+ + 1,2-dihexadecanoyl-sn-glycerol 3-phosphate  (cytosol)

55. palmitoyl-1-acylglycerol-3-phosphate O-acyltransferase, EC 2.3.1.51
   Palmitoyl-CoA + 1-hexadecanoyl-sn-glycerol 3-phosphate <=> CoA + 1,2-dihexadecanoyl-sn-glycerol 3-phosphate  (cytosol)

56. Benzoate,NADH:oxygen oxidoreductase (1,2-hydroxylating,, EC 1.14.12.10
   Benzoate + NADH + O2 => NAD + CO2 + Catechol  (cytosol)

57. Methenyltetrahydrofolate cyclohydrolase, EC 3.5.4.9
   H2O + 5-Methyltetrahydrofolate => 4 H+ + 10-Formyltetrahydrofolate  (cytosol)

58. Teichoic acid biosynthesis
   N-Acetyl-beta-D-mannosaminyl-1,4-N-acetyl-D- glucosaminyldiphosphoundecaprenol + CDPglycerol => Teichoic acid + CMP  (cytosol)

59. Gram positive cell wall biosynthesis
   0.05 Teichoic acid + 1.5 generic peptidoglycan (mass) => Cell Wall polymer  (cytosol)

60. diacylglycerol kinase (n-C14:0), EC 2.7.1.107
   1,2-Diacyl-sn-glycerol ditetradecanoyl + ATP <=> ADP + 1,2-ditetradecanoyl-sn-glycerol 3-phosphate  (cytosol)

61. 1-tetradecanoyl-sn-glycerol 3-phosphate O-acyltransferase (n-C14:0), EC 2.3.1.51
   1-tetradecanoyl-sn-glycerol 3-phosphate + H+ + Myristoyl-ACP <=> 1,2-ditetradecanoyl-sn-glycerol 3-phosphate + ACP  (cytosol)

62. glycerol-3-phosphate acyltransferase (C14:0), EC 2.3.1.15
   Glycerol-3-phosphate + Myristoyl-ACP <=> ACP + 1-tetradecanoyl-sn-glycerol 3-phosphate  (cytosol)

63. CDP-diacylglycerol synthetase (n-C14:0), EC 2.7.7.41
   CTP + 1,2-ditetradecanoyl-sn-glycerol 3-phosphate <=> PPi + H+ + CDP-1,2-ditetradecanoylglycerol  (cytosol)

64. Phosphatidylglycerol synthase (n-C14:0), EC 2.7.8.5
   CDP-1,2-ditetradecanoylglycerol + Glycerol-3-phosphate <=> CMP + Phosphatidylglycerophosphate ditetradecanoyl  (cytosol)

65. Lipid composition
   0.005 Phosphatidylglycerophosphate ditetradecanoyl + 0.005 Phosphatidylglycerophosphate dihexadecanoyl + 0.005 Diglucosyl-1,2 dipalmitoylglycerol + 0.005 Diglucosyl-1,2 dimyristoylglycerol + 0.005 Monoglucosyl-1,2 dipalmitoylglycerol + 0.005 Monoglucosyl-1,2 dimyristoylglycerol + 0.005 Phosphatidylglycerol dioctadecanoyl => Lipid  (cytosol)

66. mevalonate kinase (ctp)
   CTP + Mevalonic acid <=> H+ + CDP + 5-phosphomevalonate  (cytosol)

67. Peptidoglycan synthesis
   Undecaprenyl-diphospho-N-acetylmuramoyl-(N-acetylglucosamine)-L-alanyl-gamma-D-glutamyl-L-lysyl-D-alanyl-D-alanine + Undecaprenyl-diphospho-N-acetylmuramoyl--N-acetylglucosamine-L-ala-D-glu-meso-2-6-diaminopimeloyl-D-ala-D-ala + 4 ATP + H2O => generic peptidoglycan (mass) + Bactoprenyl diphosphate + 0.5 D-Alanine + 4 ADP + 4 Phosphate  (cytosol)

68. UDP-N-acetylmuramoyl-L-alanyl-gamma-D-glutamyl-L-lysyl-D-alanyl-D-alanine carboxypeptidase
   H2O + UDPMurAc(oyl-L-Ala-D-gamma-Glu-L-Lys-D-Ala-D-Ala) <=> UDP-N-acetylmuramoyl-L-alanyl-D-glutamyl-L-lysyl-D-alanine + D-Alanine  (cytosol)

69. Udp-N-Acetylmuramoyl-L-Alanyl-Gamma-D-Glutamyl-L-Lysyl-D-Alanyl-D-Alanine Carboxypeptidase, EC 3.4.17.8
   H2O + UDP-N-acetylmuramoyl-L-alanyl-D-glutamyl-L-lysyl-D-alanyl-D-alanine <=> UDP-N-acetylmuramoyl-L-alanyl-D-glutamyl-L-lysyl-D-alanine + D-Alanine  (cytosol)

70. RNA transcription
   0.5 CTP + 0.5 UTP + 2 ATP + 0.5 GTP + H2O => RNA transcription + 2 ADP + 2 Phosphate + PPi  (cytosol)

71. Sodium Pump, EC 3.6.3.9, 7.2.2.l
   H2O [extracellular] + ATP [cytosol] + 2 K+ [extracellular] + 3 Na+ [extracellular] <=> ADP [cytosol] + Phosphate [cytosol] + H+ [cytosol] + 2 K+ [cytosol] + 3 Na+ [cytosol]

72. palmitoyl-UDP-glucosyltransferase (monoglucosyl)
   UDP-glucose + 1,2-Diacyl-sn-glycerol dihexadecanoyl <=> UDP + Monoglucosyl-1,2 dipalmitoylglycerol  (cytosol)

73. palmitoyl-UDP-glucosyltransferase (diglucosyl)
   UDP-glucose + Monoglucosyl-1,2 dipalmitoylglycerol <=> UDP + Diglucosyl-1,2 dipalmitoylglycerol  (cytosol)

74. DNA replication
   dATP + 0.5 dCTP + TTP + 0.5 dGTP + 4 ATP + H2O => DNA replication + 4 ADP + 4 Phosphate + PPi  (cytosol)

75. myristoyl-UDP-glucosyltransferase (monoglucosyl)
   UDP-glucose + 1,2-Diacyl-sn-glycerol ditetradecanoyl <=> UDP + Monoglucosyl-1,2 dimyristoylglycerol  (cytosol)

76. myristoyl-UDP-glucosyltransferase (diglucosyl)
   UDP-glucose + Monoglucosyl-1,2 dimyristoylglycerol <=> UDP + Diglucosyl-1,2 dimyristoylglycerol  (cytosol)

77. rxn41598_c, EC 1.18.6.2
   N2 + 40 H2O + 40 ATP + 12 Reduced-ferredoxins <=> 40 ADP + 40 Phosphate + 2 NH3 + 26 H+ + 3 H2 + 12 Oxidized-ferredoxins  (cytosol)

78. Phenylacetyl-CoA oxygenase/reductase
   H2 + O2 + Phenylacetyl-CoA <=> 1,2-Dihydroxy-1,2-dihydrophenylacetyl-CoA  (cytosol)

79. 1,2-Dihydroxy-1,2-dihydrophenylacetyl-CoA Hydratase/Isomerase/Ketothiolase complex
   1,2-Dihydroxy-1,2-dihydrophenylacetyl-CoA + 2 H2O + CoA <=> Acetyl-CoA + H+ + (3S)-3-Hydroxyadipyl-CoA + H2  (cytosol)

80. Acetyl-Coa Carboxylase (Biotin-Dependent), EC 6.4.1.2
   Carboxybiotin-carboxyl-carrier protein + Acetyl-CoA <=> Holo-[carboxylase] + Malonyl-CoA  (cytosol)
   Genes: sag:SAG0354 or sag:SAG0353

81. B-Ketoacyl Synthetase (Octadecanoate)
   16 NADPH + Acetyl-CoA + 23 H+ + 8 Malonyl-CoA => 7 H2O + 16 NADP + 9 CoA + 8 CO2 + ocdca  (cytosol)

82. Lysophospholipase L1 (2-acylglycerophosphotidate, n-C18:0) (periplasm), EC 3.1.1.5
   1-octadecanoyl-sn-glycerol 3-phosphate + H2O <=> ocdca + H+ + Glycerol-3-phosphate  (cytosol)

83. Glycerol-3-Phosphate: Acyl-Coa Acyltransferase (16:0), EC 2.3.1.15
   H+ + Glycerol-3-phosphate + Palmitoyl-CoA <=> 1-hexadecanoyl-sn-glycerol 3-phosphate + CoA  (cytosol)

84. Phosphatidylglycerol synthase (n-C16:0), EC 2.7.8.5
   Glycerol-3-phosphate + CDP-1,2-dihexadecanoylglycerol <=> CMP + Phosphatidylglycerophosphate dihexadecanoyl  (cytosol)

85. Phospholipase A2 (phosphatidate, n-C18:0) (periplasm), EC 3.1.1.4
   H2O + 1,2-dioctadecanoyl-sn-glycerol 3-phosphate <=> 2 H+ + ocdca + 1-octadecanoyl-sn-glycerol 3-phosphate  (cytosol)

86. biotin carboxylase, EC 6.3.4.14
   ATP + H2CO3 + Holo-[carboxylase] <=> ADP + Phosphate + H+ + Carboxybiotin-carboxyl-carrier protein  (cytosol)
   Genes: sag:SAG0352

87. acetyl-CoA:phosphinothricin N-acetyltransferase, EC 2.3.1.183
   L-2-Amino-4-(hydroxymethylphosphinyl)butanoate + Acetyl-CoA <=> N-Acetylphinothricin + CoA + H+  (cytosol)
   Genes: ag:CAA35093

88. Cofactor Pool
   0.005 Ca2+ + 0.005 K+ + 0.005 BIOT + 0.005 PAN + 0.005 Pyridoxol + 0.005 Folate + 0.005 Nicotinamide + 0.005 ABEE + 0.005 Riboflavin + 0.005 Thiamin + 0.005 Co2+ + 0.005 Mn2+ + 0.005 Mg + 0.005 Na+ + 0.005 Fe2+ + 0.005 Cl- + 0.005 Acetyl-CoA + 0.0005 CoA + 0.0005 FAD + 0.005 NAD + 0.005 NADH + 0.005 NADP + 0.005 NADPH + 0.005 ATP + 0.005 ADP + 0.5 Phosphate + 0.005 PPi + 0.005 GTP + 0.005 GDP => Cofactor Pool  (cytosol)

89. Fatty acid oxidation (n-C16:0)
   7 NADH + PPi + AMP + 8 Acetyl-CoA + 8 H+ + 7 FADH2 => 7 H2O + ATP + 7 NAD + 8 CoA + 7 FAD + Palmitate  (cytosol)

90. cardiolipin synthase (periplasmic, n-C18:0)
   2 Phosphatidylglycerol dioctadecanoyl <=> cardiolipin tetraoctadecanoyl + Glycerol  (cytosol)

91. cardiolipin hydrolase (periplasm, n-C18:0)
   cardiolipin tetraoctadecanoyl + H2O <=> 1,2-dioctadecanoyl-sn-glycerol 3-phosphate + Phosphatidylglycerol dioctadecanoyl  (cytosol)

Genes: sag:SAG1341, cni:Calni_0967, aoe:Clos_2439, srq:SR187_6300, stn:STND_1949, strs:SSAL8618_05020, aun:AWM73_00700, cdj:BFC22_03470, roc:HF520_02550, scg:SCI_1345, sip:N597_08650, sagm:BSA_6940, sagm:BSA_9190, rpd:RPD_1153, fer:FNB15_04195, gur:Gura_3828, cfm:BJL90_12025, mym:A176_004709, xau:Xaut_1400, mfe:Mefer_0878, sag:SAG1923, erf:FIU90_05980, sagm:BSA_21560, sagm:BSA_12590, sag:SAG1178, lagg:B0E33_10030, sagm:BSA_15530, sag:SAG1611, sag:SAG1744, tpi:TREPR_0229, sag:SAG0334, mbry:B1812_01580, asoc:CB4_03438, nam:NAMH_1049, afl:Aflv_1936, eaa:I862_02625, acp:A2cp1_1566, marn:LN42_03890, gba:J421_2715, tjr:TherJR_1765, twi:Thewi_2388, caby:Cabys_1654, anb:ANA_C11942, pbj:VN24_15505, mthr:MSTHT_0740, sagm:BSA_17470, sgn:SGRA_0649, sag:SAG0428, std:SPPN_10495, rsa:RSal33209_0845, cdc:CD196_1175, kst:KSMBR1_2007, dal:Dalk_2742, sag:SAG0537, sag:SAG0396, psf:PSE_3210, sag:SAG0354, sag:SAG0353, bsia:CWD84_08890, sace:GIY23_21310, plul:FOB45_24270, llm:llmg_2331, sagm:BSA_14560, vbs:EGM51_15505, ebw:BWG_0239, sst:SSUST3_0748, sagm:BSA_16690, san:gbs0682, abae:CL176_09770, ag:CAA35093, sag:SAG0881, ckn:Calkro_1927, sagm:BSA_11720, sag:SAG0791, sof:NCTC11214_02786, this:HZT40_01845, lpw:LpgJCM5343_16810, san:gbs0681, sag:SAG0878, sag:SAG0879, pbor:BSF38_00473, apak:AP3564_02830, rhj:HZY79_12550, cst:CLOST_2257, sag:SAG0352, now:GBF35_11770, sag:SAG1192, git:C6V83_07625